One subsystem of SRR9274694.asm1 (Gibbons-Lab/2021_microbiome_course_data), a genome-scale metabolic model of an organism or community that the file does not name: 3 reactions and 6 genes.
The model file names no subsystems; reactions are grouped by the subsystem or pathway that their identifiers have in BiGG, VMH, KEGG or MetaCyc, so a group may be only a fragment of its pathway.

1. 2-dehydro-3-deoxy-phosphogluconate aldolase, EC 4.1.3.16, 4.1.3.42
   4 Hydroxy 2 oxoglutarate ⇌ Glyoxylate + Pyruvate  (cytosol)
   Genes: k141_1144_27
   Rhea 18169, 18170; KEGG R00470; MetaNetX MNXR97219

2. Glyoxylate oxidase
   Glyoxylate + H2O + NAD+ → 2 H+ + NADH + Oxalate  (cytosol)
   Genes: k141_1444_239
   MetaNetX MNXR100304

3. (3R)-3-Hydroxybutanoyl-CoA hydro-lyase, EC 4.2.1.55
   (R)-3-Hydroxybutyryl-CoA ⇌ Crotonoyl-CoA + H2O  (cytosol)
   Genes: k141_1862_15 or k141_1916_15 or k141_224_32 or k141_2395_1
   MetaNetX MNXR94890

Genes: k141_1144_27, k141_1444_239, k141_1862_15, k141_1916_15, k141_224_32, k141_2395_1

Subsystem: Glyoxylate and dicarboxylate metabolism